# Biosynthesis of amino acids - Campylobacter upsaliensis
KEGG pathway cux01230
Organism: Campylobacter upsaliensis (Prokaryotes > Bacteria > Campylobacterota > Campylobacter)
Derived from the reference map by orthology, which does not show that the pathway is active here.
Class: Pathway map

This map presents a modular architecture of the biosynthesis pathways of twenty amino acids, which may be viewed as consisting of the core part and its extensions. The core part is the KEGG module for conversion of three-carbon compounds from glyceraldehyde-3P to pyruvate, together with the pathways around serine and glycine. This KEGG module is the most conserved one in the KEGG MODULE database and is found in almost all the completely sequenced genomes. The extensions are the pathways containing the reaction modules RM001, RM033, RM032, and RM002 for biosynthesis of branched-chain amino acids (left) and basic amino acids (bottom), and the pathways for biosynthesis of histidine and aromatic amino acids (top right). It is interesting to note that the so-called essential amino acids that cannot be synthesized in human and other organisms generally appear in these extensions. Furthermore, the bottom extension of basic amino acids appears to be most divergent containing multiple pathways for lysine biosynthesis and multiple gene sets for arginine biosynthesis.

[Lysine biosynthesis, succinyl-DAP pathway, aspartate => lysine (module M00016, complete in this genome)]
1) L-Aspartate => 4-Phospho-L-aspartate. ATP + L-Aspartate <=> ADP + 4-Phospho-L-aspartate (R00480, EC 2.7.2.4). Catalysed by aspartate kinase: lysC (CUP3940_0580).
2) 4-Phospho-L-aspartate => L-Aspartate 4-semialdehyde. L-Aspartate 4-semialdehyde + Orthophosphate + NADP+ <=> 4-Phospho-L-aspartate + NADPH + H+ (R02291, EC 1.2.1.11). Catalysed by aspartate-semialdehyde dehydrogenase: asd (CUP3940_0476).
3) L-Aspartate 4-semialdehyde => (2S,4S)-4-Hydroxy-2,3,4,5-tetrahydrodipicolinate. L-Aspartate 4-semialdehyde + Pyruvate <=> (2S,4S)-4-Hydroxy-2,3,4,5-tetrahydrodipicolinate + H2O (R10147, EC 4.3.3.7). Catalysed by 4-hydroxy-tetrahydrodipicolinate synthase: dapA (CUP3940_1163).
4) (2S,4S)-4-Hydroxy-2,3,4,5-tetrahydrodipicolinate => 2,3,4,5-Tetrahydrodipicolinate. 2,3,4,5-Tetrahydrodipicolinate + NAD+ + H2O <=> (2S,4S)-4-Hydroxy-2,3,4,5-tetrahydrodipicolinate + NADH + H+ (R04198, EC 1.17.1.8). Catalysed by 4-hydroxy-tetrahydrodipicolinate reductase: dapB (CUP3940_1421). Alternatively: 2,3,4,5-Tetrahydrodipicolinate + NADP+ + H2O <=> (2S,4S)-4-Hydroxy-2,3,4,5-tetrahydrodipicolinate + NADPH + H+ (R04199, EC 1.17.1.8). Catalysed by 4-hydroxy-tetrahydrodipicolinate reductase: dapB.
5) 2,3,4,5-Tetrahydrodipicolinate => N-Succinyl-2-L-amino-6-oxoheptanedioate. Succinyl-CoA + 2,3,4,5-Tetrahydrodipicolinate + H2O <=> CoA + N-Succinyl-2-L-amino-6-oxoheptanedioate (R04365, EC 2.3.1.117). Catalysed by 2,3,4,5-tetrahydropyridine-2,6-dicarboxylate N-succinyltransferase: dapD (CUP3940_0162).
6) N-Succinyl-2-L-amino-6-oxoheptanedioate => N-Succinyl-LL-2,6-diaminoheptanedioate. N-Succinyl-LL-2,6-diaminoheptanedioate + 2-Oxoglutarate <=> N-Succinyl-2-L-amino-6-oxoheptanedioate + L-Glutamate (R04475, EC 2.6.1.17). Catalysed by acetylornithine/N-succinyldiaminopimelate aminotransferase: argD (CUP3940_1621).
7) N-Succinyl-LL-2,6-diaminoheptanedioate => LL-2,6-Diaminoheptanedioate. N-Succinyl-LL-2,6-diaminoheptanedioate + H2O <=> Succinate + LL-2,6-Diaminoheptanedioate (R02734, EC 3.5.1.18). Catalysed by succinyl-diaminopimelate desuccinylase: dapE (CUP3940_0609).
8) LL-2,6-Diaminoheptanedioate <=> meso-2,6-Diaminoheptanedioate (R02735, EC 5.1.1.7). Catalysed by diaminopimelate epimerase: dapF (CUP3940_0199).
9) meso-2,6-Diaminoheptanedioate => L-Lysine. meso-2,6-Diaminoheptanedioate <=> L-Lysine + CO2 (R00451, EC 4.1.1.20). Catalysed by diaminopimelate decarboxylase: lysA (CUP3940_0538).

[Histidine biosynthesis, PRPP => histidine (module M00026, complete in this genome)]
1) 5-Phospho-alpha-D-ribose 1-diphosphate => 1-(5-Phospho-D-ribosyl)-ATP. 1-(5-Phospho-D-ribosyl)-ATP + Diphosphate <=> ATP + 5-Phospho-alpha-D-ribose 1-diphosphate (R01071, EC 2.4.2.17). Catalysed by ATP phosphoribosyltransferase: hisG(L) (CUP3940_1367).
2) 1-(5-Phospho-D-ribosyl)-ATP => Phosphoribosyl-AMP. 1-(5-Phospho-D-ribosyl)-ATP + H2O <=> Phosphoribosyl-AMP + Diphosphate (R04035, EC 3.6.1.31). Catalysed by phosphoribosyl-AMP cyclohydrolase / phosphoribosyl-ATP pyrophosphohydrolase: hisIE (CUP3940_1357).
3) Phosphoribosyl-AMP => 5-(5-Phospho-D-ribosylaminoformimino)-1-(5-phosphoribosyl)-imidazole-4-carboxamide. Phosphoribosyl-AMP + H2O <=> 5-(5-Phospho-D-ribosylaminoformimino)-1-(5-phosphoribosyl)-imidazole-4-carboxamide (R04037, EC 3.5.4.19). Catalysed by phosphoribosyl-AMP cyclohydrolase / phosphoribosyl-ATP pyrophosphohydrolase: hisIE.
4) 5-(5-Phospho-D-ribosylaminoformimino)-1-(5-phosphoribosyl)-imidazole-4-carboxamide <=> N-(5'-Phospho-D-1'-ribulosylformimino)-5-amino-1-(5''-phospho-D-ribosyl)-4-imidazolecarboxamide (R04640, EC 5.3.1.16). Catalysed by phosphoribosylformimino-5-aminoimidazole carboxamide ribotide isomerase: hisA (CUP3940_1361).
5) N-(5'-Phospho-D-1'-ribulosylformimino)-5-amino-1-(5''-phospho-D-ribosyl)-4-imidazolecarboxamide => D-erythro-1-(Imidazol-4-yl)glycerol 3-phosphate. N-(5'-Phospho-D-1'-ribulosylformimino)-5-amino-1-(5''-phospho-D-ribosyl)-4-imidazolecarboxamide + L-Glutamine <=> D-erythro-1-(Imidazol-4-yl)glycerol 3-phosphate + 1-(5'-Phosphoribosyl)-5-amino-4-imidazolecarboxamide + L-Glutamate (R04558, EC 4.3.2.10). Catalysed by imidazole glycerol-phosphate synthase subunit HisF: hisF (CUP3940_1359); imidazole glycerol-phosphate synthase subunit HisH: hisH (CUP3940_1362).
6) D-erythro-1-(Imidazol-4-yl)glycerol 3-phosphate => 3-(Imidazol-4-yl)-2-oxopropyl phosphate. D-erythro-1-(Imidazol-4-yl)glycerol 3-phosphate <=> 3-(Imidazol-4-yl)-2-oxopropyl phosphate + H2O (R03457, EC 4.2.1.19). Catalysed by imidazoleglycerol-phosphate dehydratase / histidinol-phosphatase: hisBJ (CUP3940_1365).
7) 3-(Imidazol-4-yl)-2-oxopropyl phosphate => L-Histidinol phosphate. L-Histidinol phosphate + 2-Oxoglutarate <=> 3-(Imidazol-4-yl)-2-oxopropyl phosphate + L-Glutamate (R03243, EC 2.6.1.9). Catalysed by histidinol-phosphate aminotransferase: hisC (CUP3940_1099).
8) L-Histidinol phosphate => L-Histidinol. L-Histidinol phosphate + H2O <=> L-Histidinol + Orthophosphate (R03013, EC 3.1.3.15). Catalysed by imidazoleglycerol-phosphate dehydratase / histidinol-phosphatase: hisBJ.
9) L-Histidinol => L-Histidinal. L-Histidinol + NAD+ <=> L-Histidinal + NADH + H+ (R03012, EC 1.1.1.23). Catalysed by histidinol dehydrogenase: hisD (CUP3940_1366).
10) L-Histidinal => L-Histidine. L-Histidinal + H2O + NAD+ <=> L-Histidine + NADH + H+ (R01163, EC 1.1.1.23). Catalysed by histidinol dehydrogenase: hisD.

[Shikimate pathway, phosphoenolpyruvate + erythrose-4P => chorismate (module M00022, complete in this genome)]
1) Phosphoenolpyruvate + D-Erythrose 4-phosphate => 2-Dehydro-3-deoxy-D-arabino-heptonate 7-phosphate. Phosphoenolpyruvate + D-Erythrose 4-phosphate + H2O <=> 2-Dehydro-3-deoxy-D-arabino-heptonate 7-phosphate + Orthophosphate (R01826, EC 2.5.1.54). Catalysed by 3-deoxy-7-phosphoheptulonate synthase: aroG (CUP3940_0942).
2) 2-Dehydro-3-deoxy-D-arabino-heptonate 7-phosphate => 3-Dehydroquinate. 2-Dehydro-3-deoxy-D-arabino-heptonate 7-phosphate <=> 3-Dehydroquinate + Orthophosphate (R03083, EC 4.2.3.4). Catalysed by 3-dehydroquinate synthase: aroB (CUP3940_0561).
3) 3-Dehydroquinate => 3-Dehydroshikimate. 3-Dehydroquinate <=> 3-Dehydroshikimate + H2O (R03084, EC 4.2.1.10). Catalysed by 3-dehydroquinate dehydratase II: aroD (CUP3940_0633).
4) 3-Dehydroshikimate => Shikimate. Shikimate + NADP+ <=> 3-Dehydroshikimate + NADPH + H+ (R02413, EC 1.1.1.25). Catalysed by shikimate dehydrogenase: aroE (CUP3940_1049).
5) Shikimate => Shikimate 3-phosphate. ATP + Shikimate <=> ADP + Shikimate 3-phosphate (R02412, EC 2.7.1.71). Catalysed by shikimate kinase: aroK (CUP3940_0242).
6) Shikimate 3-phosphate => 5-O-(1-Carboxyvinyl)-3-phosphoshikimate. Phosphoenolpyruvate + Shikimate 3-phosphate <=> Orthophosphate + 5-O-(1-Carboxyvinyl)-3-phosphoshikimate (R03460, EC 2.5.1.19). Catalysed by 3-phosphoshikimate 1-carboxyvinyltransferase: aroA (CUP3940_0979).
7) 5-O-(1-Carboxyvinyl)-3-phosphoshikimate => Chorismate. 5-O-(1-Carboxyvinyl)-3-phosphoshikimate <=> Chorismate + Orthophosphate (R01714, EC 4.2.3.5). Catalysed by chorismate synthase: aroC (CUP3940_0307).

[Tryptophan biosynthesis, chorismate => tryptophan (module M00023, complete in this genome)]
1) Chorismate => Anthranilate. Chorismate + Ammonia <=> Anthranilate + Pyruvate + H2O (R00985, EC 4.1.3.27). Catalysed by anthranilate synthase component I: trpE (CUP3940_0904); anthranilate synthase/phosphoribosyltransferase: trpDG (CUP3940_0905). Alternatively: Chorismate + L-Glutamine <=> Anthranilate + Pyruvate + L-Glutamate (R00986, EC 4.1.3.27). Catalysed by anthranilate synthase component I: trpE; anthranilate synthase/phosphoribosyltransferase: trpDG.
2) Anthranilate => N-(5-Phospho-D-ribosyl)anthranilate. N-(5-Phospho-D-ribosyl)anthranilate + Diphosphate <=> Anthranilate + 5-Phospho-alpha-D-ribose 1-diphosphate (R01073, EC 2.4.2.18). Catalysed by anthranilate synthase/phosphoribosyltransferase: trpDG.
3) N-(5-Phospho-D-ribosyl)anthranilate <=> 1-(2-Carboxyphenylamino)-1-deoxy-D-ribulose 5-phosphate (R03509, EC 5.3.1.24). Catalysed by phosphoribosylanthranilate isomerase: trpF (CUP3940_0906).
4) 1-(2-Carboxyphenylamino)-1-deoxy-D-ribulose 5-phosphate => Indoleglycerol phosphate. 1-(2-Carboxyphenylamino)-1-deoxy-D-ribulose 5-phosphate <=> Indoleglycerol phosphate + CO2 + H2O (R03508, EC 4.1.1.48). Catalysed by indole-3-glycerol phosphate synthase: trpC (CUP3940_1219).
5) Indoleglycerol phosphate => L-Tryptophan. L-Serine + Indoleglycerol phosphate <=> L-Tryptophan + D-Glyceraldehyde 3-phosphate + H2O (R02722, EC 4.2.1.20). Catalysed by tryptophan synthase alpha chain: trpA (CUP3940_0908); tryptophan synthase beta chain: trpB (CUP3940_0907).

[Glycolysis, core module involving three-carbon compounds (module M00002, complete in this genome)]
1) Glycerone phosphate <=> D-Glyceraldehyde 3-phosphate. D-Glyceraldehyde 3-phosphate <=> Glycerone phosphate (R01015, EC 5.3.1.1). Catalysed by triosephosphate isomerase (TIM): tpiA (CUP3940_1519).
2) D-Glyceraldehyde 3-phosphate <=> 3-Phospho-D-glyceroyl phosphate. D-Glyceraldehyde 3-phosphate + Orthophosphate + NAD+ <=> 3-Phospho-D-glyceroyl phosphate + NADH + H+ (R01061, EC 1.2.1.12). Catalysed by glyceraldehyde 3-phosphate dehydrogenase (phosphorylating): gapA (CUP3940_1517).
3) 3-Phospho-D-glyceroyl phosphate <=> 3-Phospho-D-glycerate. ATP + 3-Phospho-D-glycerate <=> ADP + 3-Phospho-D-glyceroyl phosphate (R01512, EC 2.7.2.3). Catalysed by phosphoglycerate kinase: pgk (CUP3940_1518).
4) 3-Phospho-D-glycerate <=> 2-Phospho-D-glycerate. 2-Phospho-D-glycerate <=> 3-Phospho-D-glycerate (R01518, EC 5.4.2.12). Catalysed by 2,3-bisphosphoglycerate-independent phosphoglycerate mutase: pgm (CUP3940_1021).
5) 2-Phospho-D-glycerate <=> Phosphoenolpyruvate. 2-Phospho-D-glycerate <=> Phosphoenolpyruvate + H2O (R00658, EC 4.2.1.11). Catalysed by enolase 1/2/3: eno (CUP3940_1555).
6) Phosphoenolpyruvate => Pyruvate. ATP + Pyruvate <=> ADP + Phosphoenolpyruvate (R00200, EC 2.7.1.40). Catalysed by pyruvate kinase: pykF (CUP3940_1036).

[Threonine biosynthesis, aspartate => homoserine => threonine (module M00018, complete in this genome)]
1) L-Aspartate => 4-Phospho-L-aspartate. Reaction R00480 (lysC), as in step 1 of module M00016.
2) 4-Phospho-L-aspartate => L-Aspartate 4-semialdehyde. Reaction R02291 (asd), as in step 2 of module M00016.
3) L-Aspartate 4-semialdehyde => L-Homoserine. L-Homoserine + NAD+ <=> L-Aspartate 4-semialdehyde + NADH + H+ (R01773, EC 1.1.1.3). Catalysed by homoserine dehydrogenase: hom (CUP3940_0359). Alternatively: L-Homoserine + NADP+ <=> L-Aspartate 4-semialdehyde + NADPH + H+ (R01775, EC 1.1.1.3). Catalysed by homoserine dehydrogenase: hom.
4) L-Homoserine => O-Phospho-L-homoserine. ATP + L-Homoserine <=> ADP + O-Phospho-L-homoserine (R01771, EC 2.7.1.39). Catalysed by homoserine kinase: thrB (CUP3940_1399).
5) O-Phospho-L-homoserine => L-Threonine. O-Phospho-L-homoserine + H2O <=> L-Threonine + Orthophosphate (R01466, EC 4.2.3.1). Catalysed by threonine synthase: thrC (CUP3940_0496).

[Pentose phosphate pathway, non-oxidative phase, fructose-6P => ribose-5P (module M00007, complete in this genome)]
1) D-Fructose 6-phosphate + D-Glyceraldehyde 3-phosphate <=> D-Erythrose 4-phosphate + D-Xylulose 5-phosphate (R01067, EC 2.2.1.1). Catalysed by transketolase: tkt (CUP3940_1411), CUP3940_1439, CUP3940_1440.
2) D-Erythrose 4-phosphate + D-Fructose 6-phosphate <=> Sedoheptulose 7-phosphate + D-Glyceraldehyde 3-phosphate. Sedoheptulose 7-phosphate + D-Glyceraldehyde 3-phosphate <=> D-Erythrose 4-phosphate + D-Fructose 6-phosphate (R08575, EC 2.2.1.2). Catalysed by transaldolase: tal (CUP3940_0534).
3) Sedoheptulose 7-phosphate + D-Glyceraldehyde 3-phosphate <=> D-Ribose 5-phosphate + D-Xylulose 5-phosphate (R01641, EC 2.2.1.1). Catalysed by transketolase: tkt, CUP3940_1439, CUP3940_1440.
4) D-Xylulose 5-phosphate <=> D-Ribulose 5-phosphate. D-Ribulose 5-phosphate <=> D-Xylulose 5-phosphate (R01529, EC 5.1.3.1). Catalysed by ribulose-phosphate 3-epimerase: rpe (CUP3940_0728).
5) D-Ribulose 5-phosphate <=> D-Ribose 5-phosphate. D-Ribose 5-phosphate <=> D-Ribulose 5-phosphate (R01056, EC 5.3.1.6). Catalysed by ribose 5-phosphate isomerase B: rpiB (CUP3940_0643).

[Serine biosynthesis, glycerate-3P => serine (module M00020, complete in this genome)]
1) 3-Phospho-D-glycerate <=> 3-Phosphonooxypyruvate. 3-Phospho-D-glycerate + NAD+ <=> 3-Phosphonooxypyruvate + NADH + H+ (R01513, EC 1.1.1.95). Catalysed by D-3-phosphoglycerate dehydrogenase / 2-oxoglutarate reductase: serA (CUP3940_0983).
2) 3-Phosphonooxypyruvate <=> O-Phospho-L-serine. O-Phospho-L-serine + 2-Oxoglutarate <=> 3-Phosphonooxypyruvate + L-Glutamate (R04173, EC 2.6.1.52). Catalysed by phosphoserine aminotransferase: serC (CUP3940_1090).
3) O-Phospho-L-serine => L-Serine. O-Phospho-L-serine + H2O <=> L-Serine + Orthophosphate (R00582, EC 3.1.3.3). Catalysed by phosphoserine phosphatase: serB (CUP3940_0533).

[Citrate cycle, first carbon oxidation, oxaloacetate => 2-oxoglutarate (module M00010, complete in this genome)]
1) Oxaloacetate + Acetyl-CoA => Citrate. Citrate + CoA <=> Acetyl-CoA + H2O + Oxaloacetate (R00351, EC 2.3.3.1). Catalysed by citrate synthase: gltA (CUP3940_1562).
2) Citrate => Isocitrate. Citrate <=> cis-Aconitate + H2O (R01325, EC 4.2.1.3). Catalysed by aconitate hydratase 2 / 2-methylisocitrate dehydratase: acnB (CUP3940_0777). Then: Isocitrate <=> cis-Aconitate + H2O (R01900, EC 4.2.1.3). Catalysed by aconitate hydratase 2 / 2-methylisocitrate dehydratase: acnB. Alternatively: Citrate <=> Isocitrate (R01324, EC 4.2.1.3). Catalysed by aconitate hydratase 2 / 2-methylisocitrate dehydratase: acnB.
3) Isocitrate => 2-Oxoglutarate. Isocitrate + NADP+ <=> Oxalosuccinate + NADPH + H+ (R01899, EC 1.1.1.42). Catalysed by isocitrate dehydrogenase: icd (CUP3940_0788). Then: Oxalosuccinate <=> 2-Oxoglutarate + CO2 (R00268, EC 1.1.1.42). Catalysed by isocitrate dehydrogenase: icd. Alternatively: Isocitrate + NADP+ <=> 2-Oxoglutarate + CO2 + NADPH + H+ (R00267, EC 1.1.1.42). Catalysed by isocitrate dehydrogenase: icd.

[Arginine biosynthesis, ornithine => arginine (module M00844, complete in this genome)]
1) Carbamoyl phosphate + L-Ornithine => L-Citrulline. Carbamoyl phosphate + L-Ornithine <=> Orthophosphate + L-Citrulline (R01398, EC 2.1.3.3). Catalysed by ornithine carbamoyltransferase: argF (CUP3940_0292).
2) L-Citrulline + L-Aspartate => N-(L-Arginino)succinate. ATP + L-Citrulline + L-Aspartate <=> AMP + Diphosphate + N-(L-Arginino)succinate (R01954, EC 6.3.4.5). Catalysed by argininosuccinate synthase: argG (CUP3940_0845).
3) N-(L-Arginino)succinate => L-Arginine + Fumarate. N-(L-Arginino)succinate <=> Fumarate + L-Arginine (R01086, EC 4.3.2.1). Catalysed by argininosuccinate lyase: argH (CUP3940_0518).

[Valine/isoleucine biosynthesis, pyruvate => valine / 2-oxobutanoate => isoleucine (module M00019, partly present)]
1) Pyruvate => (S)-2-Acetolactate. Reaction R00226. No gene is listed for this step.
2) (S)-2-Acetolactate <=> 3-Hydroxy-3-methyl-2-oxobutanoic acid (R05071, EC 1.1.1.86). Catalysed by ketol-acid reductoisomerase: ilvC (CUP3940_0757).
3) 3-Hydroxy-3-methyl-2-oxobutanoic acid => (R)-2,3-Dihydroxy-3-methylbutanoate. (R)-2,3-Dihydroxy-3-methylbutanoate + NADP+ <=> 3-Hydroxy-3-methyl-2-oxobutanoic acid + NADPH + H+ (R04440, EC 1.1.1.86). Catalysed by ketol-acid reductoisomerase: ilvC.
  Alternative to steps 2-3: (S)-2-Acetolactate => (R)-2,3-Dihydroxy-3-methylbutanoate. (R)-2,3-Dihydroxy-3-methylbutanoate + NADP+ <=> (S)-2-Acetolactate + NADPH + H+ (R04439, EC 1.1.1.86). Catalysed by ketol-acid reductoisomerase: ilvC.
4) (R)-2,3-Dihydroxy-3-methylbutanoate => 3-Methyl-2-oxobutanoic acid. Reaction R04441. No gene is listed for this step.
5) 3-Methyl-2-oxobutanoic acid <=> L-Valine. L-Valine + 2-Oxoglutarate <=> 3-Methyl-2-oxobutanoic acid + L-Glutamate (R01214, EC 2.6.1.42). Catalysed by branched-chain amino acid aminotransferase: ilvE (CUP3940_0205).
6) New starting compound: 2-Oxobutanoate => (S)-2-Aceto-2-hydroxybutanoate. Reaction R08648. No gene is listed for this step.
7) (S)-2-Aceto-2-hydroxybutanoate <=> (R)-3-Hydroxy-3-methyl-2-oxopentanoate (R05069, EC 1.1.1.86). Catalysed by ketol-acid reductoisomerase: ilvC.
8) (R)-3-Hydroxy-3-methyl-2-oxopentanoate => (R)-2,3-Dihydroxy-3-methylpentanoate. (R)-2,3-Dihydroxy-3-methylpentanoate + NADP+ <=> (R)-3-Hydroxy-3-methyl-2-oxopentanoate + NADPH + H+ (R05068, EC 1.1.1.86). Catalysed by ketol-acid reductoisomerase: ilvC.
9) (R)-2,3-Dihydroxy-3-methylpentanoate => (S)-3-Methyl-2-oxopentanoic acid. Reaction R05070. No gene is listed for this step.
10) (S)-3-Methyl-2-oxopentanoic acid <=> L-Isoleucine. L-Isoleucine + 2-Oxoglutarate <=> (S)-3-Methyl-2-oxopentanoic acid + L-Glutamate (R02199, EC 2.6.1.42). Catalysed by branched-chain amino acid aminotransferase: ilvE.

[Arginine biosynthesis, glutamate => acetylcitrulline => arginine (module M00845, partly present)]
1) L-Glutamate => N-Acetyl-L-glutamate. Acetyl-CoA + L-Glutamate <=> CoA + N-Acetyl-L-glutamate (R00259, EC 2.3.1.1). Catalysed by N-acetylglutamate synthase: argO (CUP3940_1623).
2) N-Acetyl-L-glutamate => N-Acetyl-L-glutamate 5-phosphate. ATP + N-Acetyl-L-glutamate <=> ADP + N-Acetyl-L-glutamate 5-phosphate (R02649, EC 2.7.2.8). Catalysed by acetylglutamate kinase: argB (CUP3940_1622).
3) N-Acetyl-L-glutamate 5-phosphate => N-Acetyl-L-glutamate 5-semialdehyde. N-Acetyl-L-glutamate 5-semialdehyde + Orthophosphate + NADP+ <=> N-Acetyl-L-glutamate 5-phosphate + NADPH + H+ (R03443, EC 1.2.1.38). Catalysed by N-acetyl-gamma-glutamyl-phosphate reductase: argC (CUP3940_1624).
4) N-Acetyl-L-glutamate 5-semialdehyde => N-Acetylornithine. N-Acetylornithine + 2-Oxoglutarate <=> N-Acetyl-L-glutamate 5-semialdehyde + L-Glutamate (R02283, EC 2.6.1.11). Catalysed by acetylornithine/N-succinyldiaminopimelate aminotransferase: argD.
5) N-Acetylornithine + Carbamoyl phosphate => N-Acetyl-L-citrulline. Reaction R07245. No gene is listed for this step.
6) N-Acetyl-L-citrulline => L-Citrulline. Reaction R09107. No gene is listed for this step.
7) L-Citrulline + L-Aspartate => N-(L-Arginino)succinate. Reaction R01954 (argG), as in step 2 of module M00844.
8) N-(L-Arginino)succinate => L-Arginine + Fumarate. Reaction R01086 (argH), as in step 3 of module M00844.

[Tyrosine biosynthesis, chorismate => HPP => tyrosine (module M00025, partly present)]
1) Chorismate <=> Prephenate (R01715, EC 5.4.99.5). Catalysed by chorismate mutase / prephenate dehydratase: pheA (CUP3940_1018).
2) Prephenate => 3-(4-Hydroxyphenyl)pyruvate. Prephenate + NAD+ <=> 3-(4-Hydroxyphenyl)pyruvate + CO2 + NADH + H+ (R01728, EC 1.3.1.12). Catalysed by prephenate dehydrogenase: tyrA (CUP3940_1395).
3) 3-(4-Hydroxyphenyl)pyruvate => L-Tyrosine. L-Tyrosine + 2-Oxoglutarate <=> 3-(4-Hydroxyphenyl)pyruvate + L-Glutamate (R00734, EC 2.6.1.1, 2.6.1.9). Catalysed by aspartate aminotransferase: aspB (CUP3940_0642); histidinol-phosphate aminotransferase: hisC.

[Further reactions]
  L-Cystathionine => L-Homocysteine. L-Cystathionine + H2O <=> L-Homocysteine + Ammonia + Pyruvate (R01286, EC 4.4.1.13). Catalysed by cysteine-S-conjugate beta-lyase: metC (CUP3940_0810).
  L-Methionine => S-Adenosyl-L-methionine. Orthophosphate + Diphosphate + S-Adenosyl-L-methionine <=> ATP + L-Methionine + H2O (R00177, EC 2.5.1.6). Catalysed by S-adenosylmethionine synthetase: metK (CUP3940_0054).
  D-Fructose 1,6-bisphosphate <=> D-Glyceraldehyde 3-phosphate. D-Fructose 1,6-bisphosphate <=> Glycerone phosphate + D-Glyceraldehyde 3-phosphate (R01068, EC 4.1.2.13). Catalysed by fructose-bisphosphate aldolase, class II: fbaA (CUP3940_0263).
  (S)-1-Pyrroline-5-carboxylate => L-Proline. L-Proline + NADP+ <=> (S)-1-Pyrroline-5-carboxylate + NADPH + H+ (R01251, EC 1.5.1.2). Catalysed by pyrroline-5-carboxylate reductase: proC (CUP3940_0424).
  Prephenate => Phenylpyruvate. Prephenate <=> Phenylpyruvate + H2O + CO2 (R01373, EC 4.2.1.51). Catalysed by chorismate mutase / prephenate dehydratase: pheA.
  Phenylpyruvate => L-Phenylalanine. L-Phenylalanine + 2-Oxoglutarate <=> Phenylpyruvate + L-Glutamate (R00694, EC 2.6.1.1, 2.6.1.9). Catalysed by aspartate aminotransferase: aspB; histidinol-phosphate aminotransferase: hisC.
  L-Arogenate => L-Phenylalanine. L-Arogenate <=> L-Phenylalanine + H2O + CO2 (R00691, EC 4.2.1.51). Catalysed by chorismate mutase / prephenate dehydratase: pheA.
  D-Ribose 5-phosphate => 5-Phospho-alpha-D-ribose 1-diphosphate. ATP + D-Ribose 5-phosphate <=> AMP + 5-Phospho-alpha-D-ribose 1-diphosphate (R01049, EC 2.7.6.1). Catalysed by ribose-phosphate pyrophosphokinase: prs (CUP3940_0499).
  Pyruvate => Oxaloacetate. ATP + Pyruvate + HCO3- <=> ADP + Orthophosphate + Oxaloacetate (R00344, EC 6.4.1.1). Catalysed by pyruvate carboxylase subunit A: pycA (CUP3940_0490); pyruvate carboxylase subunit B: pycB (CUP3940_0520).
  3-Methyl-2-oxobutanoic acid => alpha-Isopropylmalate. alpha-Isopropylmalate + CoA <=> Acetyl-CoA + 3-Methyl-2-oxobutanoic acid + H2O (R01213, EC 2.3.3.13). Catalysed by 2-isopropylmalate synthase: CUP3940_0461.
  L-Aspartate <=> Oxaloacetate. L-Aspartate + 2-Oxoglutarate <=> Oxaloacetate + L-Glutamate (R00355, EC 2.6.1.1). Catalysed by aspartate aminotransferase: aspB.
  L-Glutamate => L-Glutamine. ATP + L-Glutamate + Ammonia <=> ADP + Orthophosphate + L-Glutamine (R00253, EC 6.3.1.2). Catalysed by glutamine synthetase: glnA (CUP3940_0958).
  L-Glutamine => L-Glutamate. 2 L-Glutamate + NADP+ <=> L-Glutamine + 2-Oxoglutarate + NADPH + H+ (R00114, EC 1.4.1.13). Catalysed by glutamate synthase (NADPH) large chain: gltB (CUP3940_1639); glutamate synthase (NADPH) small chain: gltD (CUP3940_1642).
  Glycine <=> L-Serine. 5,10-Methylenetetrahydrofolate + Glycine + H2O <=> Tetrahydrofolate + L-Serine (R00945, EC 2.1.2.1). Catalysed by glycine hydroxymethyltransferase: glyA (CUP3940_1046).
  (S)-1-Pyrroline-5-carboxylate => L-Proline. L-Proline + NAD+ <=> (S)-1-Pyrroline-5-carboxylate + NADH + H+ (R01248, EC 1.5.1.2). Catalysed by pyrroline-5-carboxylate reductase: proC.
  L-Histidinol => L-Histidine. L-Histidinol + 2 NAD+ + H2O <=> L-Histidine + 2 NADH + 2 H+ (R01158, EC 1.1.1.23). Catalysed by histidinol dehydrogenase: hisD.
  L-Leucine <=> 4-Methyl-2-oxopentanoate. L-Leucine + 2-Oxoglutarate <=> 4-Methyl-2-oxopentanoate + L-Glutamate (R01090, EC 2.6.1.42). Catalysed by branched-chain amino acid aminotransferase: ilvE.

[Modules complete in this genome]
  Serine biosynthesis, glycerate-3P => serine (M00020)
  Shikimate pathway, phosphoenolpyruvate + erythrose-4P => chorismate (M00022)
  Tryptophan biosynthesis, chorismate => tryptophan (M00023)
  Histidine biosynthesis, PRPP => histidine (M00026)
  Citrate cycle, first carbon oxidation, oxaloacetate => 2-oxoglutarate (M00010)
  Glycolysis, core module involving three-carbon compounds (M00002)
  PRPP biosynthesis, ribose-5P => PRPP (M00005)
  Pentose phosphate pathway, non-oxidative phase, fructose-6P => ribose-5P (M00007)
  Lysine biosynthesis, succinyl-DAP pathway, aspartate => lysine (M00016)
  Threonine biosynthesis, aspartate => homoserine => threonine (M00018)
  Arginine biosynthesis, ornithine => arginine (M00844)
